iGC535 (cristalzucsd/Nitrosomonaseuropaea): Pyruvate metabolism
Organism: an organism or community that the file does not name
5 reactions and 6 genes.
The model file names no subsystems; reactions are grouped by the subsystem or pathway that their identifiers have in BiGG, VMH, KEGG or MetaCyc, so a group may be only a fragment of its pathway.

reaction | equation | compartment | EC | gene rule | PMID
ACKr: Acetate kinase | Acetate + ATP ⇌ Acetyl phosphate + ADP | cytosol | 2.7.2.1, 2.7.2.15 | ALW85_RS11140 | -
PTAr: Phosphotransacetylase | Acetyl-CoA + Phosphate ⇌ Acetyl phosphate + Coenzyme A | cytosol | 2.3.1.8 | ALW85_RS01575 | -
LDH_D: D-lactate dehydrogenase | D-Lactate + Nicotinamide adenine dinucleotide ⇌ H+ + Nicotinamide adenine dinucleotide - reduced + Pyruvate | cytosol | 1.1.1.28 | ALW85_RS04705 or ALW85_RS05260 | -
ACS: Acetyl-CoA synthetase | Acetate + ATP + Coenzyme A → Acetyl-CoA + AMP + Diphosphate | cytosol | 6.2.1.1 | ALW85_RS12210 | -
ALCD2x: Alcohol dehydrogenase (ethanol) | Ethanol + Nicotinamide adenine dinucleotide ⇌ Acetaldehyde + H+ + Nicotinamide adenine dinucleotide - reduced | cytosol | 1.1.1.1, 1.1.1.71 | ALW85_RS04295 | -